SRR9205804.asm1 (Gibbons-Lab/2021_microbiome_course_data): Carbohydrates and related molecules
Organism: an organism or community that the file does not name
5 reactions and 4 genes.
The model file names no subsystems; reactions are grouped by the subsystem or pathway that their identifiers have in BiGG, VMH, KEGG or MetaCyc, so a group may be only a fragment of its pathway.

- Formamide + H2O => Formate + Ammonium in the cytosol. FORAMD (EC 3.5.1.49), no gene assigned.
- 2-Inosose + ATP => ADP + Dihydroxyacetone phosphate + 2 H+ + Malonate semialdehyde in the cytosol. Inositol catabolic reactions  lumped, encoded by k141_33_127.
- Alpha L Arabinan + 3 H2O => 3 L-Arabinose in the extracellular space. Alpha N arabinofuranosidase, encoded by k141_42_21.
- Beta D glucose 6 phosphate <=> Beta D Glucose 1 phosphate in the cytosol. B phosphoglucomutase (EC 5.4.2.6), encoded by k141_34_20.
- Flavin adenine dinucleotide reduced [cytosol] + 2 H+ [extracellular space] + Menaquinone 7 [cytosol] => Flavin adenine dinucleotide oxidized [cytosol] + 2 H+ [cytosol] + Menaquinol 7 [cytosol]. Succinate dehydrogenase, encoded by k141_7_93.

Genes: k141_33_127, k141_42_21, k141_34_20, k141_7_93